Biosynthesis of secondary metabolites - Pseudomonas umsongensis (part 1 of 3)
KEGG pathway pum01110
Organism: Pseudomonas umsongensis (Prokaryotes > Bacteria > other Gammaproteobacteria > Pseudomonas)
The steps and any description are KEGG's general ones. This genome's genes are matched to them by orthology.
Only part of this genome's gene assignments is listed here.
Class: Pathway map

[Valine/isoleucine biosynthesis, pyruvate => valine / 2-oxobutanoate => isoleucine (module M00019, complete in this genome)]
Step 1: Pyruvate <=> (S)-2-Acetolactate. (S)-2-Acetolactate + CO2 <=> 2 Pyruvate (R00226, EC 2.2.1.6). Catalysed by acetolactate synthase I/II/III large subunit: HGP31_07740, HGP31_25210, HGP31_26615; acetolactate synthase I/III small subunit: ilvN (HGP31_26610).
Step 2: (S)-2-Acetolactate <=> 3-Hydroxy-3-methyl-2-oxobutanoic acid (R05071, EC 1.1.1.86). Catalysed by ketol-acid reductoisomerase: ilvC (HGP31_26605).
Step 3: 3-Hydroxy-3-methyl-2-oxobutanoic acid <=> (R)-2,3-Dihydroxy-3-methylbutanoate. (R)-2,3-Dihydroxy-3-methylbutanoate + NADP+ <=> 3-Hydroxy-3-methyl-2-oxobutanoic acid + NADPH + H+ (R04440, EC 1.1.1.86). Catalysed by ketol-acid reductoisomerase: ilvC.
Alternative to steps 2-3: (S)-2-Acetolactate => (R)-2,3-Dihydroxy-3-methylbutanoate. (R)-2,3-Dihydroxy-3-methylbutanoate + NADP+ <=> (S)-2-Acetolactate + NADPH + H+ (R04439, EC 1.1.1.86). Catalysed by ketol-acid reductoisomerase: ilvC.
Step 4: (R)-2,3-Dihydroxy-3-methylbutanoate <=> 3-Methyl-2-oxobutanoic acid. (R)-2,3-Dihydroxy-3-methylbutanoate <=> 3-Methyl-2-oxobutanoic acid + H2O (R04441, EC 4.2.1.9). Catalysed by dihydroxy-acid dehydratase: ilvD (HGP31_18100), ilvD (HGP31_29550).
Step 5: 3-Methyl-2-oxobutanoic acid <=> L-Valine. L-Valine + 2-Oxoglutarate <=> 3-Methyl-2-oxobutanoic acid + L-Glutamate (R01214, EC 2.6.1.42). Catalysed by branched-chain amino acid aminotransferase: HGP31_05090, HGP31_14015.
Step 6: New starting compound: 2-Oxobutanoate <=> (S)-2-Aceto-2-hydroxybutanoate. Pyruvate + 2-Oxobutanoate <=> (S)-2-Aceto-2-hydroxybutanoate + CO2 (R08648, EC 2.2.1.6). Catalysed by acetolactate synthase I/II/III large subunit: HGP31_07740, HGP31_25210, HGP31_26615; acetolactate synthase I/III small subunit: ilvN.
Step 7: (S)-2-Aceto-2-hydroxybutanoate <=> (R)-3-Hydroxy-3-methyl-2-oxopentanoate (R05069, EC 1.1.1.86). Catalysed by ketol-acid reductoisomerase: ilvC.
Step 8: (R)-3-Hydroxy-3-methyl-2-oxopentanoate <=> (R)-2,3-Dihydroxy-3-methylpentanoate. (R)-2,3-Dihydroxy-3-methylpentanoate + NADP+ <=> (R)-3-Hydroxy-3-methyl-2-oxopentanoate + NADPH + H+ (R05068, EC 1.1.1.86). Catalysed by ketol-acid reductoisomerase: ilvC.
Step 9: (R)-2,3-Dihydroxy-3-methylpentanoate <=> (S)-3-Methyl-2-oxopentanoic acid. (R)-2,3-Dihydroxy-3-methylpentanoate <=> (S)-3-Methyl-2-oxopentanoic acid + H2O (R05070, EC 4.2.1.9). Catalysed by dihydroxy-acid dehydratase: ilvD.
Step 10: (S)-3-Methyl-2-oxopentanoic acid <=> L-Isoleucine. L-Isoleucine + 2-Oxoglutarate <=> (S)-3-Methyl-2-oxopentanoic acid + L-Glutamate (R02199, EC 2.6.1.42). Catalysed by branched-chain amino acid aminotransferase: HGP31_05090, HGP31_14015.

[Heme biosynthesis, plants and bacteria, glutamate => heme (module M00121, complete in this genome)]
Step 1: L-Glutamate <=> L-Glutamyl-tRNA(Glu). tRNA(Glu) + L-Glutamate + ATP <=> L-Glutamyl-tRNA(Glu) + Diphosphate + AMP (R05578, EC 6.1.1.17). Catalysed by glutamyl-tRNA synthetase: HGP31_21715.
Step 2: L-Glutamyl-tRNA(Glu) <=> (S)-4-Amino-5-oxopentanoate. L-Glutamyl-tRNA(Glu) + NADPH + H+ <=> (S)-4-Amino-5-oxopentanoate + tRNA(Glu) + NADP+ (R04109, EC 1.2.1.70). Catalysed by glutamyl-tRNA reductase: HGP31_26415.
Step 3: (S)-4-Amino-5-oxopentanoate <=> 5-Aminolevulinate. 5-Aminolevulinate <=> (S)-4-Amino-5-oxopentanoate (R02272, EC 5.4.3.8). Catalysed by glutamate-1-semialdehyde 2,1-aminomutase: HGP31_19415, hemL (HGP31_27525).
Step 4: 5-Aminolevulinate <=> Porphobilinogen. 2 5-Aminolevulinate <=> Porphobilinogen + 2 H2O (R00036, EC 4.2.1.24). Catalysed by porphobilinogen synthase: hemB (HGP31_09655), hemB (HGP31_30080).
Step 5: Porphobilinogen <=> Hydroxymethylbilane. 4 Porphobilinogen + H2O <=> Hydroxymethylbilane + 4 Ammonia (R00084, EC 2.5.1.61). Catalysed by hydroxymethylbilane synthase: hemC (HGP31_30165).
Step 6: Hydroxymethylbilane <=> Uroporphyrinogen III. Hydroxymethylbilane <=> Uroporphyrinogen III + H2O (R03165, EC 4.2.1.75). Catalysed by uroporphyrinogen-III synthase: HGP31_30160.
Step 7: Uroporphyrinogen III <=> Coproporphyrinogen III. Uroporphyrinogen III <=> Coproporphyrinogen III + 4 CO2 (R03197, EC 4.1.1.37). Catalysed by uroporphyrinogen decarboxylase: hemE (HGP31_02325).
Step 8: Coproporphyrinogen III <=> Protoporphyrinogen IX. Coproporphyrinogen III + Oxygen <=> Protoporphyrinogen IX + 2 CO2 + 2 H2O (R03220, EC 1.3.3.3). Catalysed by coproporphyrinogen III oxidase: hemF (HGP31_00710). Alternatively: Coproporphyrinogen III + 2 S-Adenosyl-L-methionine <=> Protoporphyrinogen IX + 2 CO2 + 2 L-Methionine + 2 5'-Deoxyadenosine (R06895, EC 1.3.98.3). Catalysed by oxygen-independent coproporphyrinogen III oxidase: hemN (HGP31_09225).
Step 9: Protoporphyrinogen IX => Protoporphyrin. Protoporphyrinogen IX + 3 Acceptor <=> Protoporphyrin + 3 Reduced acceptor (R12605, EC 1.3.99.-). Catalysed by protoporphyrinogen IX oxidase: hemJ (HGP31_28350).
Step 10: Protoporphyrin <=> Heme. Protoporphyrin + Fe2+ <=> Heme + 2 H+ (R00310, EC 4.98.1.1). Catalysed by protoporphyrin/coproporphyrin ferrochelatase: hemH (HGP31_26350).

[Riboflavin biosynthesis, plants and bacteria, GTP => riboflavin/FMN/FAD (module M00125, complete in this genome)]
Step 1: GTP <=> 2,5-Diamino-6-(5-phospho-D-ribosylamino)pyrimidin-4(3H)-one. GTP + 4 H2O <=> Formate + 2,5-Diamino-6-(5-phospho-D-ribosylamino)pyrimidin-4(3H)-one + 2 Orthophosphate (R00425, EC 3.5.4.25). Catalysed by GTP cyclohydrolase II: ribA (HGP31_27890); 3,4-dihydroxy 2-butanone 4-phosphate synthase / GTP cyclohydrolase II: HGP31_12975, HGP31_27920.
Step 2: 2,5-Diamino-6-(5-phospho-D-ribosylamino)pyrimidin-4(3H)-one <=> 5-Amino-6-(5'-phosphoribosylamino)uracil. 2,5-Diamino-6-(5-phospho-D-ribosylamino)pyrimidin-4(3H)-one + H2O <=> 5-Amino-6-(5'-phosphoribosylamino)uracil + Ammonia (R03459, EC 3.5.4.26). Catalysed by diaminohydroxyphosphoribosylaminopyrimidine deaminase / 5-amino-6-(5-phosphoribosylamino)uracil reductase: ribD (HGP31_27930).
Step 3: 5-Amino-6-(5'-phosphoribosylamino)uracil <=> 5-Amino-6-(5'-phospho-D-ribitylamino)uracil. 5-Amino-6-(5'-phospho-D-ribitylamino)uracil + NADP+ <=> 5-Amino-6-(5'-phosphoribosylamino)uracil + NADPH + H+ (R03458, EC 1.1.1.193). Catalysed by diaminohydroxyphosphoribosylaminopyrimidine deaminase / 5-amino-6-(5-phosphoribosylamino)uracil reductase: ribD.
Step 4: 5-Amino-6-(5'-phospho-D-ribitylamino)uracil <=> 5-Amino-6-(1-D-ribitylamino)uracil. 5-Amino-6-(5'-phospho-D-ribitylamino)uracil + H2O <=> 5-Amino-6-(1-D-ribitylamino)uracil + Orthophosphate (R07280, EC 3.1.3.104). Catalysed by FMN hydrolase / 5-amino-6-(5-phospho-D-ribitylamino)uracil phosphatase: HGP31_30240.
Step 5: New starting compound: D-Ribulose 5-phosphate <=> L-3,4-Dihydroxybutan-2-one 4-phosphate. D-Ribulose 5-phosphate <=> L-3,4-Dihydroxybutan-2-one 4-phosphate + Formate (R07281, EC 4.1.99.12). Catalysed by 3,4-dihydroxy 2-butanone 4-phosphate synthase / GTP cyclohydrolase II: HGP31_12975, HGP31_27920.
Step 6: 5-Amino-6-(1-D-ribitylamino)uracil + L-3,4-Dihydroxybutan-2-one 4-phosphate <=> 6,7-Dimethyl-8-(D-ribityl)lumazine. 5-Amino-6-(1-D-ribitylamino)uracil + L-3,4-Dihydroxybutan-2-one 4-phosphate <=> 6,7-Dimethyl-8-(D-ribityl)lumazine + 2 H2O + Orthophosphate (R04457, EC 2.5.1.78). Catalysed by 6,7-dimethyl-8-ribityllumazine synthase: HGP31_24690, ribE (HGP31_27915).
Step 7: 6,7-Dimethyl-8-(D-ribityl)lumazine <=> Riboflavin. 2 6,7-Dimethyl-8-(D-ribityl)lumazine <=> Riboflavin + 5-Amino-6-(1-D-ribitylamino)uracil (R00066, EC 2.5.1.9). Catalysed by riboflavin synthase: HGP31_27925.
Step 8: Riboflavin <=> FMN. ATP + Riboflavin <=> ADP + FMN (R00549, EC 2.7.1.26). Catalysed by riboflavin kinase / FMN adenylyltransferase: ribF (HGP31_26975).
Step 9: FMN <=> FAD. ATP + FMN <=> Diphosphate + FAD (R00161, EC 2.7.7.2). Catalysed by riboflavin kinase / FMN adenylyltransferase: ribF.

[Histidine biosynthesis, PRPP => histidine (module M00026, complete in this genome)]
Step 1: 5-Phospho-alpha-D-ribose 1-diphosphate <=> 1-(5-Phospho-D-ribosyl)-ATP. 1-(5-Phospho-D-ribosyl)-ATP + Diphosphate <=> ATP + 5-Phospho-alpha-D-ribose 1-diphosphate (R01071, EC 2.4.2.17). Catalysed by ATP phosphoribosyltransferase: HGP31_04535; ATP phosphoribosyltransferase regulatory subunit: HGP31_02895.
Step 2: 1-(5-Phospho-D-ribosyl)-ATP <=> Phosphoribosyl-AMP. 1-(5-Phospho-D-ribosyl)-ATP + H2O <=> Phosphoribosyl-AMP + Diphosphate (R04035, EC 3.6.1.31). Catalysed by phosphoribosyl-ATP pyrophosphohydrolase: HGP31_02170.
Step 3: Phosphoribosyl-AMP <=> 5-(5-Phospho-D-ribosylaminoformimino)-1-(5-phosphoribosyl)-imidazole-4-carboxamide. Phosphoribosyl-AMP + H2O <=> 5-(5-Phospho-D-ribosylaminoformimino)-1-(5-phosphoribosyl)-imidazole-4-carboxamide (R04037, EC 3.5.4.19). Catalysed by phosphoribosyl-AMP cyclohydrolase: hisI (HGP31_02175).
Step 4: 5-(5-Phospho-D-ribosylaminoformimino)-1-(5-phosphoribosyl)-imidazole-4-carboxamide <=> N-(5'-Phospho-D-1'-ribulosylformimino)-5-amino-1-(5''-phospho-D-ribosyl)-4-imidazolecarboxamide (R04640, EC 5.3.1.16). Catalysed by phosphoribosylformimino-5-aminoimidazole carboxamide ribotide isomerase: hisA (HGP31_01905).
Step 5: N-(5'-Phospho-D-1'-ribulosylformimino)-5-amino-1-(5''-phospho-D-ribosyl)-4-imidazolecarboxamide <=> D-erythro-1-(Imidazol-4-yl)glycerol 3-phosphate. N-(5'-Phospho-D-1'-ribulosylformimino)-5-amino-1-(5''-phospho-D-ribosyl)-4-imidazolecarboxamide + L-Glutamine <=> D-erythro-1-(Imidazol-4-yl)glycerol 3-phosphate + 1-(5'-Phosphoribosyl)-5-amino-4-imidazolecarboxamide + L-Glutamate (R04558, EC 4.3.2.10). Catalysed by imidazole glycerol-phosphate synthase subunit HisF: hisF (HGP31_01910); imidazole glycerol-phosphate synthase subunit HisH: hisH (HGP31_01895).
Step 6: D-erythro-1-(Imidazol-4-yl)glycerol 3-phosphate <=> 3-(Imidazol-4-yl)-2-oxopropyl phosphate. D-erythro-1-(Imidazol-4-yl)glycerol 3-phosphate <=> 3-(Imidazol-4-yl)-2-oxopropyl phosphate + H2O (R03457, EC 4.2.1.19). Catalysed by imidazoleglycerol-phosphate dehydratase: hisB (HGP31_01890).
Step 7: 3-(Imidazol-4-yl)-2-oxopropyl phosphate <=> L-Histidinol phosphate. L-Histidinol phosphate + 2-Oxoglutarate <=> 3-(Imidazol-4-yl)-2-oxopropyl phosphate + L-Glutamate (R03243, EC 2.6.1.9). Catalysed by histidinol-phosphate aminotransferase: HGP31_04545, HGP31_08900.
Step 8: L-Histidinol phosphate <=> L-Histidinol. Reaction R03013.
Step 9: L-Histidinol <=> L-Histidinal. L-Histidinol + NAD+ <=> L-Histidinal + NADH + H+ (R03012, EC 1.1.1.23). Catalysed by histidinol dehydrogenase: hisD (HGP31_04540).
Step 10: L-Histidinal <=> L-Histidine. L-Histidinal + H2O + NAD+ <=> L-Histidine + NADH + H+ (R01163, EC 1.1.1.23). Catalysed by histidinol dehydrogenase: hisD.

[Ubiquinone biosynthesis, prokaryotes, chorismate (+ polyprenyl-PP) => ubiquinol (module M00117, complete in this genome)]
Step 1: Chorismate <=> 4-Hydroxybenzoate. 4-Hydroxybenzoate + Pyruvate <=> Chorismate (R01302, EC 4.1.3.40). Catalysed by chorismate lyase: HGP31_00245.
Step 2: 4-Hydroxybenzoate + all-trans-Polyprenyl diphosphate <=> 4-Hydroxy-3-polyprenylbenzoate. all-trans-Polyprenyl diphosphate + 4-Hydroxybenzoate <=> 4-Hydroxy-3-polyprenylbenzoate + Diphosphate (R05000, EC 2.5.1.39). Catalysed by 4-hydroxybenzoate polyprenyltransferase: ubiA (HGP31_00250).
Step 3: 4-Hydroxy-3-polyprenylbenzoate <=> 2-Polyprenylphenol. 2-Polyprenylphenol + CO2 <=> 4-Hydroxy-3-polyprenylbenzoate (R04985, EC 4.1.1.98). Catalysed by 4-hydroxy-3-polyprenylbenzoate decarboxylase: ubiD (HGP31_30030); flavin prenyltransferase: HGP31_14140, HGP31_27710.
Step 4: 2-Polyprenylphenol <=> 2-Polyprenyl-6-hydroxyphenol. 2-Polyprenylphenol + NADPH + H+ + Oxygen <=> 2-Polyprenyl-6-hydroxyphenol + NADP+ + H2O (R08768, EC 1.14.13.240). Catalysed by 2-polyprenylphenol 6-hydroxylase: HGP31_29930.
Step 5: 2-Polyprenyl-6-hydroxyphenol <=> 2-Polyprenyl-6-methoxyphenol. 2-Polyprenyl-6-hydroxyphenol + S-Adenosyl-L-methionine <=> 2-Polyprenyl-6-methoxyphenol + S-Adenosyl-L-homocysteine (R08769, EC 2.1.1.222). Catalysed by 2-polyprenyl-6-hydroxyphenyl methylase / 3-demethylubiquinone-9 3-methyltransferase: ubiG (HGP31_08870).
Step 6: 2-Polyprenyl-6-methoxyphenol <=> 2-Methoxy-6-all-trans-polyprenyl-1,4-benzoquinol. 2-Polyprenyl-6-methoxyphenol + Oxygen <=> 2-Methoxy-6-all-trans-polyprenyl-1,4-benzoquinol + H2O (R12658, EC 1.14.13.-). Catalysed by 2-octaprenyl-6-methoxyphenol hydroxylase: ubiH (HGP31_29940).
Step 7: 2-Methoxy-6-all-trans-polyprenyl-1,4-benzoquinol <=> 5-Methoxy-2-methyl-3-(all-trans-polyprenyl)benzene-1,4-diol. S-Adenosyl-L-methionine + 2-Methoxy-6-all-trans-polyprenyl-1,4-benzoquinol <=> S-Adenosyl-L-homocysteine + 5-Methoxy-2-methyl-3-(all-trans-polyprenyl)benzene-1,4-diol (R09737, EC 2.1.1.201). Catalysed by demethylmenaquinone methyltransferase / 2-methoxy-6-polyprenyl-1,4-benzoquinol methylase: ubiE (HGP31_02190).
Step 8: 5-Methoxy-2-methyl-3-(all-trans-polyprenyl)benzene-1,4-diol <=> 3-Demethylubiquinol. 5-Methoxy-2-methyl-3-(all-trans-polyprenyl)benzene-1,4-diol + Reduced acceptor + Oxygen <=> 3-Demethylubiquinol + Acceptor + H2O (R12067, EC 1.14.99.60). Catalysed by 3-demethoxyubiquinol 3-hydroxylase: coq7 (HGP31_28375).
Step 9: 3-Demethylubiquinol <=> Ubiquinol. S-Adenosyl-L-methionine + 3-Demethylubiquinol <=> S-Adenosyl-L-homocysteine + Ubiquinol (R12657, EC 2.1.1.64). Catalysed by 2-polyprenyl-6-hydroxyphenyl methylase / 3-demethylubiquinone-9 3-methyltransferase: ubiG.

[Siroheme biosynthesis, glutamyl-tRNA => siroheme (module M00846, complete in this genome)]
Step 1: L-Glutamyl-tRNA(Glu) <=> (S)-4-Amino-5-oxopentanoate. Reaction R04109 (HGP31_26415), as in step 2 of module M00121.
Step 2: (S)-4-Amino-5-oxopentanoate <=> 5-Aminolevulinate. Reaction R02272 (HGP31_19415, hemL), as in step 3 of module M00121.
Step 3: 5-Aminolevulinate <=> Porphobilinogen. Reaction R00036 (hemB), as in step 4 of module M00121.
Step 4: Porphobilinogen <=> Hydroxymethylbilane. Reaction R00084 (hemC), as in step 5 of module M00121.
Step 5: Hydroxymethylbilane <=> Uroporphyrinogen III. Reaction R03165 (HGP31_30160), as in step 6 of module M00121.
Step 6: Uroporphyrinogen III <=> Precorrin 2. 2 S-Adenosyl-L-methionine + Uroporphyrinogen III <=> 2 S-Adenosyl-L-homocysteine + Precorrin 2 (R03194, EC 2.1.1.107). Catalysed by uroporphyrin-III C-methyltransferase / precorrin-2 dehydrogenase / sirohydrochlorin ferrochelatase: cobA (HGP31_20150); uroporphyrin-III C-methyltransferase: cobA (HGP31_22800); uroporphyrin-III C-methyltransferase: HGP31_30155.
Step 7: Precorrin 2 <=> Sirohydrochlorin. Precorrin 2 + NAD+ <=> Sirohydrochlorin + NADH + H+ (R03947, EC 1.3.1.76). Catalysed by uroporphyrin-III C-methyltransferase / precorrin-2 dehydrogenase / sirohydrochlorin ferrochelatase: cobA.
Step 8: Sirohydrochlorin <=> Siroheme. Siroheme + 2 H+ <=> Fe2+ + Sirohydrochlorin (R02864, EC 4.99.1.4). Catalysed by uroporphyrin-III C-methyltransferase / precorrin-2 dehydrogenase / sirohydrochlorin ferrochelatase: cobA.

[Shikimate pathway, phosphoenolpyruvate + erythrose-4P => chorismate (module M00022, complete in this genome)]
Step 1: Phosphoenolpyruvate + D-Erythrose 4-phosphate <=> 2-Dehydro-3-deoxy-D-arabino-heptonate 7-phosphate. Phosphoenolpyruvate + D-Erythrose 4-phosphate + H2O <=> 2-Dehydro-3-deoxy-D-arabino-heptonate 7-phosphate + Orthophosphate (R01826, EC 2.5.1.54). Catalysed by 3-deoxy-7-phosphoheptulonate synthase: HGP31_16950, HGP31_21325, HGP31_21425.
Step 2: 2-Dehydro-3-deoxy-D-arabino-heptonate 7-phosphate <=> 3-Dehydroquinate. 2-Dehydro-3-deoxy-D-arabino-heptonate 7-phosphate <=> 3-Dehydroquinate + Orthophosphate (R03083, EC 4.2.3.4). Catalysed by 3-dehydroquinate synthase: aroB (HGP31_02305).
Step 3: 3-Dehydroquinate <=> 3-Dehydroshikimate. 3-Dehydroquinate <=> 3-Dehydroshikimate + H2O (R03084, EC 4.2.1.10). Catalysed by 3-dehydroquinate dehydratase II: aroQ (HGP31_03365), aroQ (HGP31_27240).
Step 4: 3-Dehydroshikimate <=> Shikimate. Shikimate + NADP+ <=> 3-Dehydroshikimate + NADPH + H+ (R02413, EC 1.1.1.25). Catalysed by shikimate dehydrogenase: aroE (HGP31_00715), HGP31_21165.
Step 5: Shikimate <=> Shikimate 3-phosphate. ATP + Shikimate <=> ADP + Shikimate 3-phosphate (R02412, EC 2.7.1.71). Catalysed by shikimate kinase: aroK (HGP31_02300).
Step 6: Shikimate 3-phosphate <=> 5-O-(1-Carboxyvinyl)-3-phosphoshikimate. Phosphoenolpyruvate + Shikimate 3-phosphate <=> Orthophosphate + 5-O-(1-Carboxyvinyl)-3-phosphoshikimate (R03460, EC 2.5.1.19). Catalysed by cyclohexadieny/prephenate dehydrogenase / 3-phosphoshikimate 1-carboxyvinyltransferase: HGP31_08905.
Step 7: 5-O-(1-Carboxyvinyl)-3-phosphoshikimate <=> Chorismate. 5-O-(1-Carboxyvinyl)-3-phosphoshikimate <=> Chorismate + Orthophosphate (R01714, EC 4.2.3.5). Catalysed by chorismate synthase: aroC (HGP31_10880).

[Tryptophan biosynthesis, chorismate => tryptophan (module M00023, complete in this genome)]
Step 1: Chorismate <=> Anthranilate. Chorismate + Ammonia <=> Anthranilate + Pyruvate + H2O (R00985, EC 4.1.3.27). Catalysed by anthranilate synthase component I: HGP31_28415; anthranilate synthase component II: HGP31_28405. Alternatively: Chorismate + L-Glutamine <=> Anthranilate + Pyruvate + L-Glutamate (R00986, EC 4.1.3.27). Catalysed by anthranilate synthase component I: HGP31_28415; anthranilate synthase component II: HGP31_28405.
Step 2: Anthranilate <=> N-(5-Phospho-D-ribosyl)anthranilate. N-(5-Phospho-D-ribosyl)anthranilate + Diphosphate <=> Anthranilate + 5-Phospho-alpha-D-ribose 1-diphosphate (R01073, EC 2.4.2.18). Catalysed by anthranilate phosphoribosyltransferase: trpD (HGP31_28400).
Step 3: N-(5-Phospho-D-ribosyl)anthranilate <=> 1-(2-Carboxyphenylamino)-1-deoxy-D-ribulose 5-phosphate (R03509, EC 5.3.1.24). Catalysed by phosphoribosylanthranilate isomerase: HGP31_21575.
Step 4: 1-(2-Carboxyphenylamino)-1-deoxy-D-ribulose 5-phosphate <=> Indoleglycerol phosphate. 1-(2-Carboxyphenylamino)-1-deoxy-D-ribulose 5-phosphate <=> Indoleglycerol phosphate + CO2 + H2O (R03508, EC 4.1.1.48). Catalysed by indole-3-glycerol phosphate synthase: trpC (HGP31_28395).
Step 5: Indoleglycerol phosphate <=> L-Tryptophan. L-Serine + Indoleglycerol phosphate <=> L-Tryptophan + D-Glyceraldehyde 3-phosphate + H2O (R02722, EC 4.2.1.20). Catalysed by tryptophan synthase alpha chain: HGP31_01080; tryptophan synthase beta chain: trpB (HGP31_01075).

[Threonine biosynthesis, aspartate => homoserine => threonine (module M00018, complete in this genome)]
Step 1: L-Aspartate <=> 4-Phospho-L-aspartate. ATP + L-Aspartate <=> ADP + 4-Phospho-L-aspartate (R00480, EC 2.7.2.4). Catalysed by aspartate kinase: HGP31_24675.
Step 2: 4-Phospho-L-aspartate <=> L-Aspartate 4-semialdehyde. L-Aspartate 4-semialdehyde + Orthophosphate + NADP+ <=> 4-Phospho-L-aspartate + NADPH + H+ (R02291, EC 1.2.1.11). Catalysed by aspartate-semialdehyde dehydrogenase: asd (HGP31_21595).
Step 3: L-Aspartate 4-semialdehyde <=> L-Homoserine. L-Homoserine + NAD+ <=> L-Aspartate 4-semialdehyde + NADH + H+ (R01773, EC 1.1.1.3). Catalysed by homoserine dehydrogenase: HGP31_05585. Alternatively: L-Homoserine + NADP+ <=> L-Aspartate 4-semialdehyde + NADPH + H+ (R01775, EC 1.1.1.3). Catalysed by homoserine dehydrogenase: HGP31_05585.
Step 4: L-Homoserine <=> O-Phospho-L-homoserine. ATP + L-Homoserine <=> ADP + O-Phospho-L-homoserine (R01771, EC 2.7.1.39). Catalysed by phosphoserine / homoserine phosphotransferase: thrH (HGP31_22900); homoserine kinase type II: HGP31_00880.
Step 5: O-Phospho-L-homoserine <=> L-Threonine. O-Phospho-L-homoserine + H2O <=> L-Threonine + Orthophosphate (R01466, EC 4.2.3.1). Catalysed by threonine synthase: HGP31_05590.

[Leucine biosynthesis, 2-oxoisovalerate => 2-oxoisocaproate (module M00432, complete in this genome)]
Step 1: 3-Methyl-2-oxobutanoic acid + Acetyl-CoA <=> alpha-Isopropylmalate. alpha-Isopropylmalate + CoA <=> Acetyl-CoA + 3-Methyl-2-oxobutanoic acid + H2O (R01213, EC 2.3.3.13). Catalysed by 2-isopropylmalate synthase: leuA (HGP31_05415).
Step 2: alpha-Isopropylmalate <=> (2R,3S)-3-Isopropylmalate. alpha-Isopropylmalate <=> 2-Isopropylmaleate + H2O (R03968, EC 4.2.1.33). Catalysed by 3-isopropylmalate/(R)-2-methylmalate dehydratase large subunit: leuC (HGP31_21615); 3-isopropylmalate/(R)-2-methylmalate dehydratase small subunit: leuD (HGP31_21610). Then: (2R,3S)-3-Isopropylmalate <=> 2-Isopropylmaleate + H2O (R04001, EC 4.2.1.33). Catalysed by 3-isopropylmalate/(R)-2-methylmalate dehydratase large subunit: leuC; 3-isopropylmalate/(R)-2-methylmalate dehydratase small subunit: leuD.
Step 3: (2R,3S)-3-Isopropylmalate => 4-Methyl-2-oxopentanoate. (2R,3S)-3-Isopropylmalate + NAD+ <=> (2S)-2-Isopropyl-3-oxosuccinate + NADH + H+ (R04426, EC 1.1.1.85). Catalysed by 3-isopropylmalate dehydrogenase: leuB (HGP31_21600). Then: 4-Methyl-2-oxopentanoate + CO2 <=> (2S)-2-Isopropyl-3-oxosuccinate (R01652). Non-enzymatic.

[dTDP-L-Rha biosynthesis, Glc-1P => dTDP-L-Rha (module M00793, complete in this genome)]
Step 1: D-Glucose 1-phosphate <=> dTDP-glucose. dTTP + D-Glucose 1-phosphate <=> Diphosphate + dTDP-glucose (R02328, EC 2.7.7.24). Catalysed by glucose-1-phosphate thymidylyltransferase: rfbA (HGP31_07615), rfbA (HGP31_09000).
Step 2: dTDP-glucose <=> dTDP-4-oxo-6-deoxy-D-glucose. dTDP-glucose <=> dTDP-4-oxo-6-deoxy-D-glucose + H2O (R06513, EC 4.2.1.46). Catalysed by dTDP-glucose 4,6-dehydratase: rfbB (HGP31_07605), rfbB (HGP31_09010).
Step 3: dTDP-4-oxo-6-deoxy-D-glucose <=> dTDP-4-dehydro-beta-L-rhamnose (R06514, EC 5.1.3.13). Catalysed by dTDP-4-dehydrorhamnose 3,5-epimerase: rfbC (HGP31_01710), rfbC (HGP31_08995).
Step 4: dTDP-4-dehydro-beta-L-rhamnose <=> dTDP-L-rhamnose. dTDP-L-rhamnose + NADP+ <=> dTDP-4-dehydro-beta-L-rhamnose + NADPH + H+ (R02777, EC 1.1.1.133). Catalysed by dTDP-4-dehydrorhamnose reductase: rfbD (HGP31_07610), rfbD (HGP31_09005), HGP31_27990.

[Phenylalanine biosynthesis, chorismate => phenylpyruvate => phenylalanine (module M00024, complete in this genome)]
Step 1: Chorismate <=> Prephenate (R01715, EC 5.4.99.5). Catalysed by chorismate mutase: HGP31_19900; chorismate mutase / prephenate dehydratase: pheA (HGP31_08895).
Step 2: Prephenate <=> Phenylpyruvate. Prephenate <=> Phenylpyruvate + H2O + CO2 (R01373, EC 4.2.1.51). Catalysed by chorismate mutase / prephenate dehydratase: pheA.
Step 3: Phenylpyruvate <=> L-Phenylalanine. L-Phenylalanine + 2-Oxoglutarate <=> Phenylpyruvate + L-Glutamate (R00694, EC 2.6.1.1, 2.6.1.57, 2.6.1.9). Catalysed by aspartate aminotransferase: HGP31_08105; histidinol-phosphate aminotransferase: HGP31_04545, HGP31_08900; aromatic-amino-acid transaminase: HGP31_21735.

[Tyrosine biosynthesis, chorismate => arogenate => tyrosine (module M00040, complete in this genome)]
Step 1: Chorismate <=> Prephenate. Reaction R01715 (HGP31_19900, pheA), as in step 1 of module M00024.
Step 2: Prephenate <=> L-Arogenate. Oxaloacetate + L-Arogenate <=> L-Aspartate + Prephenate (R01731, EC 2.6.1.57). Catalysed by aromatic-amino-acid transaminase: HGP31_21735.
Step 3: L-Arogenate <=> L-Tyrosine. L-Arogenate + NAD+ <=> L-Tyrosine + CO2 + NADH + H+ (R00732, EC 1.3.1.43). Catalysed by cyclohexadieny/prephenate dehydrogenase / 3-phosphoshikimate 1-carboxyvinyltransferase: HGP31_08905.

[Cysteine biosynthesis, serine => cysteine (module M00021, complete in this genome)]
Step 1: L-Serine <=> O-Acetyl-L-serine. L-Serine + Acetyl-CoA <=> O-Acetyl-L-serine + CoA (R00586, EC 2.3.1.30). Catalysed by serine O-acetyltransferase: HGP31_01525, cysE (HGP31_05315), HGP31_18420.
Step 2: O-Acetyl-L-serine + Hydrogen sulfide <=> L-Cysteine. O-Acetyl-L-serine + Hydrogen sulfide <=> L-Cysteine + Acetate (R00897, EC 2.5.1.47). Catalysed by cysteine synthase: HGP31_06745, cysK (HGP31_07595).

[C5 isoprenoid biosynthesis, non-mevalonate pathway (module M00096, partly present)]
Step 1: D-Glyceraldehyde 3-phosphate + Pyruvate <=> 1-Deoxy-D-xylulose 5-phosphate. Pyruvate + D-Glyceraldehyde 3-phosphate <=> 1-Deoxy-D-xylulose 5-phosphate + CO2 (R05636, EC 2.2.1.7). Catalysed by 1-deoxy-D-xylulose-5-phosphate synthase: dxs (HGP31_27870).
Step 2: 1-Deoxy-D-xylulose 5-phosphate <=> 2-C-Methyl-D-erythritol 4-phosphate. 2-C-Methyl-D-erythritol 4-phosphate + NADP+ <=> 1-Deoxy-D-xylulose 5-phosphate + NADPH + H+ (R05688, EC 1.1.1.267). Catalysed by 1-deoxy-D-xylulose-5-phosphate reductoisomerase: HGP31_05960.
Step 3: 2-C-Methyl-D-erythritol 4-phosphate <=> 4-(Cytidine 5'-diphospho)-2-C-methyl-D-erythritol. 2-C-Methyl-D-erythritol 4-phosphate + CTP <=> 4-(Cytidine 5'-diphospho)-2-C-methyl-D-erythritol + Diphosphate (R05633, EC 2.7.7.60). Catalysed by 2-C-methyl-D-erythritol 4-phosphate cytidylyltransferase: ispD (HGP31_06040).
Step 4: 4-(Cytidine 5'-diphospho)-2-C-methyl-D-erythritol <=> 2-Phospho-4-(cytidine 5'-diphospho)-2-C-methyl-D-erythritol. 4-(Cytidine 5'-diphospho)-2-C-methyl-D-erythritol + ATP <=> 2-Phospho-4-(cytidine 5'-diphospho)-2-C-methyl-D-erythritol + ADP (R05634, EC 2.7.1.148). Catalysed by 4-diphosphocytidyl-2-C-methyl-D-erythritol kinase: ispE (HGP31_26430).
Step 5: 2-Phospho-4-(cytidine 5'-diphospho)-2-C-methyl-D-erythritol <=> 2-C-Methyl-D-erythritol 2,4-cyclodiphosphate. 2-Phospho-4-(cytidine 5'-diphospho)-2-C-methyl-D-erythritol <=> 2-C-Methyl-D-erythritol 2,4-cyclodiphosphate + CMP (R05637, EC 4.6.1.12). Catalysed by 2-C-methyl-D-erythritol 2,4-cyclodiphosphate synthase: ispF (HGP31_06060).
Step 6: 2-C-Methyl-D-erythritol 2,4-cyclodiphosphate <=> 1-Hydroxy-2-methyl-2-butenyl 4-diphosphate. 2-C-Methyl-D-erythritol 2,4-cyclodiphosphate + 2 Reduced ferredoxin <=> 1-Hydroxy-2-methyl-2-butenyl 4-diphosphate + H2O + 2 Oxidized ferredoxin (R08689, EC 1.17.7.1). Catalysed by (E)-4-hydroxy-3-methylbut-2-enyl-diphosphate synthase: ispG (HGP31_05380). Alternatively: 1-Hydroxy-2-methyl-2-butenyl 4-diphosphate + H2O + Oxidized flavodoxin <=> 2-C-Methyl-D-erythritol 2,4-cyclodiphosphate + Reduced flavodoxin (R10859, EC 1.17.7.3). Catalysed by (E)-4-hydroxy-3-methylbut-2-enyl-diphosphate synthase: ispG.
Step 7: 1-Hydroxy-2-methyl-2-butenyl 4-diphosphate <=> Isopentenyl diphosphate. 1-Hydroxy-2-methyl-2-butenyl 4-diphosphate + 2 Reduced ferredoxin + 2 H+ <=> Isopentenyl diphosphate + 2 Oxidized ferredoxin + H2O (R05884, EC 1.17.7.4). Catalysed by 4-hydroxy-3-methylbut-2-en-1-yl diphosphate reductase: ispH (HGP31_26955).
Step 8: Isopentenyl diphosphate <=> Dimethylallyl diphosphate. Reaction R01123.

[Lysine biosynthesis, DAP aminotransferase pathway, aspartate => lysine (module M00527, partly present)]
Step 1: L-Aspartate <=> 4-Phospho-L-aspartate. Reaction R00480 (HGP31_24675), as in step 1 of module M00018.
Step 2: 4-Phospho-L-aspartate <=> L-Aspartate 4-semialdehyde. Reaction R02291 (asd), as in step 2 of module M00018.
Step 3: L-Aspartate 4-semialdehyde <=> (2S,4S)-4-Hydroxy-2,3,4,5-tetrahydrodipicolinate. L-Aspartate 4-semialdehyde + Pyruvate <=> (2S,4S)-4-Hydroxy-2,3,4,5-tetrahydrodipicolinate + H2O (R10147, EC 4.3.3.7). Catalysed by 4-hydroxy-tetrahydrodipicolinate synthase: HGP31_07095, HGP31_07405, dapA (HGP31_18670).
Step 4: (2S,4S)-4-Hydroxy-2,3,4,5-tetrahydrodipicolinate <=> 2,3,4,5-Tetrahydrodipicolinate. 2,3,4,5-Tetrahydrodipicolinate + NAD+ + H2O <=> (2S,4S)-4-Hydroxy-2,3,4,5-tetrahydrodipicolinate + NADH + H+ (R04198, EC 1.17.1.8). Catalysed by 4-hydroxy-tetrahydrodipicolinate reductase: dapB (HGP31_04035). Alternatively: 2,3,4,5-Tetrahydrodipicolinate + NADP+ + H2O <=> (2S,4S)-4-Hydroxy-2,3,4,5-tetrahydrodipicolinate + NADPH + H+ (R04199, EC 1.17.1.8). Catalysed by 4-hydroxy-tetrahydrodipicolinate reductase: dapB.
Step 5: 2,3,4,5-Tetrahydrodipicolinate <=> LL-2,6-Diaminoheptanedioate. Reaction R07613.
Step 6: LL-2,6-Diaminoheptanedioate <=> meso-2,6-Diaminoheptanedioate (R02735, EC 5.1.1.7). Catalysed by diaminopimelate epimerase: HGP31_21840, dapF (HGP31_30225).
Step 7: meso-2,6-Diaminoheptanedioate <=> L-Lysine. meso-2,6-Diaminoheptanedioate <=> L-Lysine + CO2 (R00451, EC 4.1.1.20). Catalysed by diaminopimelate decarboxylase: lysA (HGP31_30220).

[Glyoxylate cycle (module M00012, partly present)]
Step 1: Acetyl-CoA + Oxaloacetate <=> Citrate. Citrate + CoA <=> Acetyl-CoA + H2O + Oxaloacetate (R00351, EC 2.3.3.1, 2.3.3.5). Catalysed by citrate synthase: gltA (HGP31_08575); 2-methylcitrate synthase: prpC (HGP31_22865).
Step 2: Citrate <=> cis-Aconitate. Citrate <=> cis-Aconitate + H2O (R01325, EC 4.2.1.3). Catalysed by aconitate hydratase: acnA (HGP31_09335); aconitate hydratase 2 / 2-methylisocitrate dehydratase: acnB (HGP31_14225), acnB (HGP31_16915).
